A KEGG organism pathway
Organism: Brucella suis ATCC 23445 (Prokaryotes > Bacteria > Alphaproteobacteria > Brucella) (part 2 of 2)
Genes are placed on KEGG's reference pathway by orthology. The organism may not use every step.

[Further reactions]
* trans,trans-Farnesyl diphosphate <=> all-trans-Octaprenyl diphosphate. trans,trans-Farnesyl diphosphate + 5 Isopentenyl diphosphate <=> all-trans-Octaprenyl diphosphate + 5 Diphosphate (R09248, EC 2.5.1.90). Catalysed by octaprenyl-diphosphate synthase: BSUIS_A0427.
* Acyl-carrier protein + Malonyl-CoA <=> Malonyl-[acyl-carrier protein]. Malonyl-CoA + Acyl-carrier protein <=> CoA + Malonyl-[acyl-carrier protein] (R01626, EC 2.3.1.39). Catalysed by [acyl-carrier-protein] S-malonyltransferase: fabD (BSUIS_A0483).
* Acetyl-CoA <=> Malonyl-CoA. ATP + Acetyl-CoA + HCO3- <=> ADP + Orthophosphate + Malonyl-CoA (R00742, EC 6.4.1.2). Catalysed by acetyl-CoA carboxylase, biotin carboxylase subunit: accC (BSUIS_A0945); acetyl-CoA carboxylase carboxyl transferase subunit alpha: accA (BSUIS_A1873); acetyl-CoA carboxylase carboxyl transferase subunit beta: accD (BSUIS_A1947); acetyl-CoA carboxylase biotin carboxyl carrier protein: accB (BSUIS_A0946).
* Acetaldehyde <=> Acetate. Acetaldehyde + NAD+ + H2O <=> Acetate + NADH + H+ (R00710, EC 1.2.1.3). Catalysed by aldehyde dehydrogenase (NAD+): BSUIS_B1009.
* Acetate <=> Acetyl-CoA. ATP + Acetate + CoA <=> AMP + Diphosphate + Acetyl-CoA (R00235, EC 6.2.1.1). Catalysed by acetyl-CoA synthetase: BSUIS_B0451, acsA (BSUIS_B1289).
* Acetaldehyde <=> Acetate. Acetaldehyde + NADP+ + H2O <=> Acetate + NADPH + H+ (R00711, EC 1.2.1.-). Catalysed by aldehyde dehydrogenase: thcA (BSUIS_A0203).
* Malonyl-CoA <=> Dodecanoyl-[acyl-carrier protein]. Malonyl-CoA + Acetyl-CoA <=> Dodecanoyl-[acyl-carrier protein] (R11671). Catalysed by 3-oxoacyl-[acyl-carrier protein] reductase: nodG (BSUIS_A0484), BSUIS_B0032, BSUIS_B0399, BSUIS_B0769, BSUIS_B1008; enoyl-[acyl-carrier protein] reductase I: fabI (BSUIS_A0445), fabI (BSUIS_A2008); [acyl-carrier-protein] S-malonyltransferase: fabD.
* L-Aspartate <=> Oxaloacetate. L-Aspartate + 2-Oxoglutarate <=> Oxaloacetate + L-Glutamate (R00355, EC 2.6.1.1). Catalysed by aspartate aminotransferase: aspC.
* Phosphoenolpyruvate + Glycerone <=> Pyruvate + Glycerone phosphate (R01012, EC 2.7.1.121). Catalysed by phosphoenolpyruvate---glycerone phosphotransferase subunit DhaK: BSUIS_A1685, BSUIS_A1687.
* Pyruvate <=> Phosphoenolpyruvate. ATP + Pyruvate <=> ADP + Phosphoenolpyruvate (R00200, EC 2.7.1.40). Catalysed by pyruvate kinase: pyk (BSUIS_B1224).
* Pyruvate <=> Acetyl-CoA. Pyruvate + CoA + NAD+ <=> Acetyl-CoA + CO2 + NADH + H+ (R00209, EC 1.2.1.104). Catalysed by pyruvate dehydrogenase E1 component subunit alpha: BSUIS_A1178; pyruvate dehydrogenase E1 component subunit beta: BSUIS_A1177; dihydrolipoyl dehydrogenase: lpdA; pyruvate dehydrogenase E2 component (dihydrolipoyllysine-residue acetyltransferase): BSUIS_A1176, BSUIS_B0035.
* 4-Coumarate <=> 4-Hydroxystyrene. 4-Coumarate <=> 4-Hydroxystyrene + CO2 (R02952, EC 4.1.1.102). Catalysed by flavin prenyltransferase: BSUIS_B0299.
* L-Tyrosine <=> 3-(4-Hydroxyphenyl)pyruvate. L-Tyrosine + 2-Oxoglutarate <=> 3-(4-Hydroxyphenyl)pyruvate + L-Glutamate (R00734, EC 2.6.1.1, 2.6.1.9). Catalysed by aspartate aminotransferase: aspC; histidinol-phosphate aminotransferase: hisC.
* Dimethylallyl diphosphate <=> tRNA containing 6-isopentenyladenosine. Dimethylallyl diphosphate + tRNA adenine <=> Diphosphate + tRNA containing 6-isopentenyladenosine (R01122, EC 2.5.1.75). Catalysed by tRNA dimethylallyltransferase: miaA (BSUIS_A1441).
* Dimethylallyl diphosphate <=> 1-Hydroxy-2-methyl-2-butenyl 4-diphosphate. Dimethylallyl diphosphate + 2 Oxidized ferredoxin + H2O <=> 1-Hydroxy-2-methyl-2-butenyl 4-diphosphate + 2 Reduced ferredoxin + 2 H+ (R08210, EC 1.17.7.4). Catalysed by 4-hydroxy-3-methylbut-2-en-1-yl diphosphate reductase: ispH.
* Menaquinone <=> Menaquinol. Menaquinone + H+ + NADH <=> Menaquinol + NAD+ (R02964, EC 1.6.5.2). Catalysed by NAD(P)H dehydrogenase (quinone): wrbA (BSUIS_A1092).
* (2S,3S)-2,3-Dihydro-2,3-dihydroxybenzoate <=> 2,3-Dihydroxybenzoate. (2S,3S)-2,3-Dihydro-2,3-dihydroxybenzoate + NAD+ <=> 2,3-Dihydroxybenzoate + NADH + H+ (R01505, EC 1.3.1.28). Catalysed by 2,3-dihydro-2,3-dihydroxybenzoate dehydrogenase: BSUIS_B0015.
* 2,3-Dihydroxybenzoate <=> Enterochelin. 6 ATP + 3 2,3-Dihydroxybenzoate + 3 L-Serine <=> Enterochelin + 6 AMP + 6 Diphosphate (R07644, EC 6.3.2.14). Catalysed by enterobactin synthetase component D / holo-[acyl-carrier protein] synthase: BSUIS_B0014; 2,3-dihydroxybenzoate---[aryl-carrier protein] ligase: BSUIS_B0017; L-serine---[L-seryl-carrier protein] ligase: BSUIS_B0019.
* Phylloquinol <=> Phylloquinone. Phylloquinone + NADH + H+ <=> Phylloquinol + NAD+ (R03816, EC 1.6.5.2). Catalysed by NAD(P)H dehydrogenase (quinone): wrbA.
* 2-Oxoglutarate <=> Succinyl-CoA. 2-Oxoglutarate + CoA + NAD+ <=> Succinyl-CoA + CO2 + NADH + H+ (R08549, EC 1.2.1.105). Catalysed by 2-oxoglutarate dehydrogenase E1 component: sucA (BSUIS_A1763); dihydrolipoyl dehydrogenase: lpdA; 2-oxoglutarate dehydrogenase E2 component (dihydrolipoamide succinyltransferase): sucB (BSUIS_A1762).
* L-Glutamate <=> 2-Oxoglutarate. 2 L-Glutamate + NADP+ <=> L-Glutamine + 2-Oxoglutarate + NADPH + H+ (R00114, EC 1.4.1.13). Catalysed by glutamate synthase (NADPH) large chain: BSUIS_B0058; glutamate synthase (NADPH) small chain: gltD (BSUIS_B0059).
* L-Glutamate <=> L-Glutamyl 5-phosphate. ATP + L-Glutamate <=> ADP + L-Glutamyl 5-phosphate (R00239, EC 2.7.2.11). Catalysed by glutamate 5-kinase: proB (BSUIS_B1322).
* L-Glutamate <=> N-Acetyl-L-glutamate. Acetyl-CoA + L-Glutamate <=> CoA + N-Acetyl-L-glutamate (R00259, EC 2.3.1.1). Catalysed by glutamate N-acetyltransferase / amino-acid N-acetyltransferase: argJ (BSUIS_A1781).
* N-Acetyl-L-glutamate <=> N-Acetyl-L-glutamate 5-phosphate. ATP + N-Acetyl-L-glutamate <=> ADP + N-Acetyl-L-glutamate 5-phosphate (R02649, EC 2.7.2.8). Catalysed by acetylglutamate kinase: argB (BSUIS_B1021).
* Uroporphyrinogen I <=> Coproporphyrinogen I. Uroporphyrinogen I <=> Coproporphyrinogen I + 4 CO2 (R04972, EC 4.1.1.37). Catalysed by uroporphyrinogen decarboxylase: hemE.
* Heme <=> Heme O. Heme + H2O + trans,trans-Farnesyl diphosphate <=> Heme O + Diphosphate (R07411, EC 2.5.1.141). Catalysed by heme o synthase: cyoE (BSUIS_A0496).
* Heme O <=> Heme A. Heme O + H2O + 2 Acceptor <=> Heme A + 2 Reduced acceptor (R07412, EC 1.17.99.9). Catalysed by heme a synthase: BSUIS_A0824.
* 3-Phospho-D-glycerate <=> 3-Phospho-D-glyceroyl phosphate. ATP + 3-Phospho-D-glycerate <=> ADP + 3-Phospho-D-glyceroyl phosphate (R01512, EC 2.7.2.3). Catalysed by phosphoglycerate kinase: BSUIS_B1204.
* 3-Phospho-D-glycerate <=> 3-Phosphonooxypyruvate. 3-Phospho-D-glycerate + NAD+ <=> 3-Phosphonooxypyruvate + NADH + H+ (R01513, EC 1.1.1.95). Catalysed by D-3-phosphoglycerate dehydrogenase / 2-oxoglutarate reductase: BSUIS_B0454, serA (BSUIS_B1160).
* L-Serine <=> Pyruvate. L-Serine <=> Pyruvate + Ammonia (R00220, EC 4.3.1.17, 4.3.1.19). Catalysed by L-serine dehydratase: sdaA (BSUIS_A1223); threonine dehydratase: ilvA (BSUIS_A1095).
* L-Serine <=> O-Phospho-L-serine. O-Phospho-L-serine + H2O <=> L-Serine + Orthophosphate (R00582, EC 3.1.3.3). Catalysed by phosphoserine phosphatase: serB (BSUIS_A1442).
* O-Phospho-L-serine <=> 3-Phosphonooxypyruvate. O-Phospho-L-serine + 2-Oxoglutarate <=> 3-Phosphonooxypyruvate + L-Glutamate (R04173, EC 2.6.1.52). Catalysed by phosphoserine aminotransferase: BSUIS_B1162.
* L-Cystathionine <=> L-Homocysteine. L-Cystathionine + H2O <=> L-Homocysteine + Ammonia + Pyruvate (R01286, EC 4.4.1.13). Catalysed by cysteine-S-conjugate beta-lyase: metC (BSUIS_A0774).
* L-Homocysteine <=> L-Methionine. 5-Methyltetrahydrofolate + L-Homocysteine <=> Tetrahydrofolate + L-Methionine (R00946, EC 2.1.1.13). Catalysed by 5-methyltetrahydrofolate--homocysteine methyltransferase: metH (BSUIS_A0189).
* 2-(2'-Methylthio)ethylmalic acid <=> 3-(2'-Methylthio)ethylmalic acid (R08620, EC 4.2.1.170). Catalysed by 3-isopropylmalate/(R)-2-methylmalate dehydratase large subunit: leuC.
* D-Glycerate <=> 2-Phospho-D-glycerate. D-Glycerate + ATP <=> 2-Phospho-D-glycerate + ADP (R08572, EC 2.7.1.165). Catalysed by glycerate 2-kinase: ttuD (BSUIS_A0386).
* 2-Phospho-D-glycerate <=> Phosphoenolpyruvate. 2-Phospho-D-glycerate <=> Phosphoenolpyruvate + H2O (R00658, EC 4.2.1.11). Catalysed by enolase 1/2/3: eno (BSUIS_A1181).
* 2-Phospho-D-glycerate <=> 3-Phospho-D-glycerate (R01518, EC 5.4.2.11). Catalysed by 2,3-bisphosphoglycerate-dependent phosphoglycerate mutase: BSUIS_B1047.
* Ammonia <=> L-Glutamine. L-Glutamine + H2O <=> L-Glutamate + Ammonia (R00256, EC 3.5.1.2, 6.3.5.5). Catalysed by glutaminase: BSUIS_B0346; carbamoyl-phosphate synthase large subunit: carB; carbamoyl-phosphate synthase small subunit: carA; phosphoribosylformylglycinamidine synthase subunit PurQ / glutaminase: purQ (BSUIS_A0879).
* L-Proline <=> (S)-1-Pyrroline-5-carboxylate. L-Proline + NAD+ <=> (S)-1-Pyrroline-5-carboxylate + NADH + H+ (R01248, EC 1.5.1.2). Catalysed by pyrroline-5-carboxylate reductase: proC (BSUIS_B0774).
* L-Proline <=> (S)-1-Pyrroline-5-carboxylate. L-Proline + NADP+ <=> (S)-1-Pyrroline-5-carboxylate + NADPH + H+ (R01251, EC 1.5.1.2). Catalysed by pyrroline-5-carboxylate reductase: proC.
* L-Proline <=> (S)-1-Pyrroline-5-carboxylate. L-Proline + Quinone <=> (S)-1-Pyrroline-5-carboxylate + Hydroquinone (R01253, EC 1.5.5.2). Catalysed by RHH-type transcriptional regulator, proline utilization regulon repressor / proline dehydrogenase / delta 1-pyrroline-5-carboxylate dehydrogenase: BSUIS_B0711.
* ATP + Glycerol <=> ADP + sn-Glycerol 3-phosphate (R00847, EC 2.7.1.30). Catalysed by glycerol kinase: glpK (BSUIS_B0444).
* Links D-Glyceraldehyde and D-Glycerate. D-Glyceraldehyde + NAD+ + H2O <=> D-Glycerate + NADH + H+ (R01752, EC 1.2.1.3). Catalysed by aldehyde dehydrogenase (NAD+): BSUIS_B1009.
* CDP-diacylglycerol <=> Phosphatidylserine. CDP-diacylglycerol + L-Serine <=> CMP + Phosphatidylserine (R01800, EC 2.7.8.8). Catalysed by CDP-diacylglycerol---serine O-phosphatidyltransferase: pssA (BSUIS_A0470).
* Phosphatidylserine <=> Phosphatidylethanolamine. Phosphatidylserine <=> Phosphatidylethanolamine + CO2 (R02055, EC 4.1.1.65). Catalysed by phosphatidylserine decarboxylase: BSUIS_A0469.
* Phosphatidate <=> CDP-diacylglycerol. CTP + Phosphatidate <=> Diphosphate + CDP-diacylglycerol (R01799, EC 2.7.7.41). Catalysed by phosphatidate cytidylyltransferase: cdsA (BSUIS_A1204).
* CDP-diacylglycerol <=> Phosphatidylcholine. CDP-diacylglycerol + Choline <=> CMP + Phosphatidylcholine (R05794, EC 2.7.8.24). Catalysed by phosphatidylcholine synthase: BSUIS_B0568.
* Phosphatidate <=> 1-Acyl-sn-glycerol 3-phosphate. Phosphatidate + CoA <=> 1-Acyl-sn-glycerol 3-phosphate + Acyl-CoA (R02241, EC 2.3.1.51). Catalysed by 1-acyl-sn-glycerol-3-phosphate acyltransferase: BSUIS_A1835.
* 1,2-Diacyl-sn-glycerol <=> Phosphatidate. ATP + 1,2-Diacyl-sn-glycerol <=> ADP + Phosphatidate (R02240, EC 2.7.1.107). Catalysed by diacylglycerol kinase (ATP): dgkA (BSUIS_A1057).
* Phosphatidylethanolamine <=> Phosphatidyl-N-methylethanolamine. S-Adenosyl-L-methionine + Phosphatidylethanolamine <=> S-Adenosyl-L-homocysteine + Phosphatidyl-N-methylethanolamine (R02056, EC 2.1.1.17). Catalysed by phosphatidylethanolamine/phosphatidyl-N-methylethanolamine N-methyltransferase: BSUIS_A1967.
* Phosphatidyl-N-methylethanolamine <=> Phosphatidyl-N-dimethylethanolamine. S-Adenosyl-L-methionine + Phosphatidyl-N-methylethanolamine <=> S-Adenosyl-L-homocysteine + Phosphatidyl-N-dimethylethanolamine (R03424, EC 2.1.1.71). Catalysed by phosphatidylethanolamine/phosphatidyl-N-methylethanolamine N-methyltransferase: BSUIS_A1967.
* Phosphatidyl-N-dimethylethanolamine <=> Phosphatidylcholine. S-Adenosyl-L-methionine + Phosphatidyl-N-dimethylethanolamine <=> S-Adenosyl-L-homocysteine + Phosphatidylcholine (R01320, EC 2.1.1.71). Catalysed by phosphatidylethanolamine/phosphatidyl-N-methylethanolamine N-methyltransferase: BSUIS_A1967.
* ADP <=> ATP. ATP + NDP <=> ADP + Nucleoside triphosphate (R00331, EC 2.7.4.6). Catalysed by nucleoside-diphosphate kinase: ndk (BSUIS_A0722).
* L-Glutamate 5-semialdehyde <=> L-Glutamyl 5-phosphate. L-Glutamate 5-semialdehyde + Orthophosphate + NADP+ <=> L-Glutamyl 5-phosphate + NADPH + H+ (R03313, EC 1.2.1.41). Catalysed by glutamate-5-semialdehyde dehydrogenase: proA (BSUIS_B1321).
* N-Acetyl-L-glutamate 5-semialdehyde <=> N-Acetyl-L-glutamate 5-phosphate. N-Acetyl-L-glutamate 5-semialdehyde + Orthophosphate + NADP+ <=> N-Acetyl-L-glutamate 5-phosphate + NADPH + H+ (R03443, EC 1.2.1.38). Catalysed by N-acetyl-gamma-glutamyl-phosphate reductase: argC (BSUIS_A0825).
* L-Ornithine <=> Putrescine. L-Ornithine <=> Putrescine + CO2 (R00670, EC 4.1.1.17). Catalysed by ornithine decarboxylase: BSUIS_B0106.
* L-Ornithine <=> L-Proline. L-Ornithine <=> L-Proline + Ammonia (R00671, EC 4.3.1.12). Catalysed by ornithine cyclodeaminase: BSUIS_B0892.
* sn-Glycerol 3-phosphate <=> Glycerone phosphate. sn-Glycerol 3-phosphate + NAD+ <=> Glycerone phosphate + NADH + H+ (R00842, EC 1.1.1.94). Catalysed by glycerol-3-phosphate dehydrogenase (NAD(P)+): gpsA (BSUIS_A1729).
* sn-Glycerol 3-phosphate <=> Glycerone phosphate. sn-Glycerol 3-phosphate + NADP+ <=> Glycerone phosphate + NADPH + H+ (R00844, EC 1.1.1.94). Catalysed by glycerol-3-phosphate dehydrogenase (NAD(P)+): gpsA.
* sn-Glycerol 3-phosphate <=> Glycerone phosphate. sn-Glycerol 3-phosphate + FAD <=> Glycerone phosphate + FADH2 (R00848, EC 1.1.5.3). Catalysed by glycerol-3-phosphate dehydrogenase: glpD (BSUIS_A0201).
* sn-Glycerol 3-phosphate <=> 1-Acyl-sn-glycerol 3-phosphate. Acyl phosphate + sn-Glycerol 3-phosphate <=> 1-Acyl-sn-glycerol 3-phosphate + Orthophosphate (R12241, EC 2.3.1.275). Catalysed by acyl phosphate:glycerol-3-phosphate acyltransferase: BSUIS_B0598.
* D-Ribulose 5-phosphate <=> D-Xylulose 5-phosphate (R01529, EC 5.1.3.1). Catalysed by ribulose-phosphate 3-epimerase: rpe (BSUIS_A0888).
* 2-Polyprenyl-6-methoxyphenol <=> 2-Polyprenyl-6-methoxy-1,4-benzoquinone. 2-Polyprenyl-6-methoxyphenol + Oxygen <=> 2-Polyprenyl-6-methoxy-1,4-benzoquinone + H2O (R08773, EC 1.14.13.-). Catalysed by 2-octaprenyl-6-methoxyphenol hydroxylase: BSUIS_A1739, BSUIS_B0569.
* 2-Polyprenyl-6-methoxy-1,4-benzoquinone <=> 2-Polyprenyl-3-methyl-6-methoxy-1,4-benzoquinone. 2-Polyprenyl-6-methoxy-1,4-benzoquinone + S-Adenosyl-L-methionine <=> 2-Polyprenyl-3-methyl-6-methoxy-1,4-benzoquinone + S-Adenosyl-L-homocysteine (R08774). Catalysed by demethylmenaquinone methyltransferase / 2-methoxy-6-polyprenyl-1,4-benzoquinol methylase: BSUIS_B1061.
* D-Fructose 1,6-bisphosphate <=> Glycerone phosphate + D-Glyceraldehyde 3-phosphate (R01068, EC 4.1.2.13). Catalysed by fructose-bisphosphate aldolase, class II: fba (BSUIS_B0864).
* D-Glyceraldehyde 3-phosphate <=> Glycerone phosphate (R01015, EC 5.3.1.1). Catalysed by triosephosphate isomerase (TIM): tpiA (BSUIS_A1186).
* D-Glyceraldehyde 3-phosphate <=> 3-Phospho-D-glyceroyl phosphate. D-Glyceraldehyde 3-phosphate + Orthophosphate + NAD+ <=> 3-Phospho-D-glyceroyl phosphate + NADH + H+ (R01061, EC 1.2.1.12). Catalysed by glyceraldehyde 3-phosphate dehydrogenase (phosphorylating): gap (BSUIS_B1203).
* D-Glyceraldehyde 3-phosphate + D-Fructose 6-phosphate <=> D-Erythrose 4-phosphate + D-Xylulose 5-phosphate. D-Fructose 6-phosphate + D-Glyceraldehyde 3-phosphate <=> D-Erythrose 4-phosphate + D-Xylulose 5-phosphate (R01067, EC 2.2.1.1). Catalysed by transketolase: tkt (BSUIS_B1202).
* D-Glyceraldehyde 3-phosphate + Sedoheptulose 7-phosphate <=> D-Xylulose 5-phosphate + D-Ribose 5-phosphate. Sedoheptulose 7-phosphate + D-Glyceraldehyde 3-phosphate <=> D-Ribose 5-phosphate + D-Xylulose 5-phosphate (R01641, EC 2.2.1.1). Catalysed by transketolase: tkt.
* D-Ribose 5-phosphate <=> 5-Phospho-alpha-D-ribose 1-diphosphate. ATP + D-Ribose 5-phosphate <=> AMP + 5-Phospho-alpha-D-ribose 1-diphosphate (R01049, EC 2.7.6.1). Catalysed by ribose-phosphate pyrophosphokinase: prs (BSUIS_A1592).
* D-Ribose 5-phosphate <=> D-Ribulose 5-phosphate (R01056, EC 5.3.1.6). Catalysed by ribose 5-phosphate isomerase A: rpiA (BSUIS_A1053).
* D-Glyceraldehyde 3-phosphate + Sedoheptulose 7-phosphate <=> D-Erythrose 4-phosphate + D-Fructose 6-phosphate. Sedoheptulose 7-phosphate + D-Glyceraldehyde 3-phosphate <=> D-Erythrose 4-phosphate + D-Fructose 6-phosphate (R08575, EC 2.2.1.2). Catalysed by transaldolase: talC (BSUIS_B1282).
* D-Fructose 6-phosphate <=> D-Fructose 1,6-bisphosphate. D-Fructose 1,6-bisphosphate + H2O <=> D-Fructose 6-phosphate + Orthophosphate (R00762, EC 3.1.3.11). Catalysed by fructose-1,6-bisphosphatase I: BSUIS_B0865; fructose-1,6-bisphosphatase II / sedoheptulose-1,7-bisphosphatase: glpX (BSUIS_A1322).
* 2-Oxoadipate <=> Glutaryl-CoA. 2-Oxoadipate + CoA + NAD+ <=> Glutaryl-CoA + CO2 + NADH + H+ (R01933, EC 1.2.1.-). Catalysed by dihydrolipoyl dehydrogenase: lpdA; 2-oxoglutarate dehydrogenase E2 component (dihydrolipoamide succinyltransferase): sucB.
* Glutaryl-CoA <=> Crotonoyl-CoA. Glutaryl-CoA + Electron-transferring flavoprotein <=> Crotonoyl-CoA + Reduced electron-transferring flavoprotein + CO2 (R02488, EC 1.3.8.6). Catalysed by glutaryl-CoA dehydrogenase: BSUIS_A1132.
* Indole <=> L-Tryptophan. L-Serine + Indole <=> L-Tryptophan + H2O (R00674, EC 4.2.1.20). Catalysed by tryptophan synthase alpha chain: trpA; tryptophan synthase beta chain: trpB.
* L-Arginine <=> Urea + L-Ornithine. L-Arginine + H2O <=> L-Ornithine + Urea (R00551, EC 3.5.3.1). Catalysed by arginase: rocF (BSUIS_B0893).
* Agmatine <=> Putrescine. Agmatine + H2O <=> Putrescine + Urea (R01157, EC 3.5.3.11). Catalysed by agmatinase: speB (BSUIS_A0826), pah (BSUIS_A1797).
* Propanoyl-CoA <=> (S)-Methylmalonyl-CoA. ATP + Propanoyl-CoA + HCO3- <=> ADP + Orthophosphate + (S)-Methylmalonyl-CoA (R01859, EC 6.4.1.3). Catalysed by propionyl-CoA carboxylase alpha subunit: BSUIS_A1237; propionyl-CoA carboxylase beta subunit: BSUIS_A1236.
* Prephenate <=> 3-(4-Hydroxyphenyl)pyruvate. Prephenate + NAD+ <=> 3-(4-Hydroxyphenyl)pyruvate + CO2 + NADH + H+ (R01728, EC 1.3.1.12). Catalysed by cyclohexadieny/prephenate dehydrogenase: BSUIS_A1828.
* Isocitrate <=> Oxalosuccinate. Isocitrate + NADP+ <=> Oxalosuccinate + NADPH + H+ (R01899, EC 1.1.1.42). Catalysed by isocitrate dehydrogenase: BSUIS_A1247.
* Oxalosuccinate <=> 2-Oxoglutarate. Oxalosuccinate <=> 2-Oxoglutarate + CO2 (R00268, EC 1.1.1.42). Catalysed by isocitrate dehydrogenase: BSUIS_A1247.
* (S)-Malate <=> Fumarate. (S)-Malate <=> Fumarate + H2O (R01082, EC 4.2.1.2). Catalysed by fumarate hydratase, class I: BSUIS_A1001; fumarate hydratase, class II: fumC (BSUIS_B0195).
* D-Glucose 1-phosphate <=> alpha-D-Glucose 6-phosphate (R00959, EC 5.4.2.2). Catalysed by phosphoglucomutase: pgm (BSUIS_A0061).
* alpha-D-Glucose 6-phosphate <=> beta-D-Glucose 6-phosphate (R02739, EC 5.3.1.9). Catalysed by glucose-6-phosphate isomerase: pgi (BSUIS_A0310).
* beta-D-Glucose 6-phosphate <=> D-Glucono-1,5-lactone 6-phosphate. beta-D-Glucose 6-phosphate + NADP+ <=> D-Glucono-1,5-lactone 6-phosphate + NADPH + H+ (R02736, EC 1.1.1.363, 1.1.1.49). Catalysed by glucose-6-phosphate 1-dehydrogenase: zwf (BSUIS_B0770).
* D-Glucono-1,5-lactone 6-phosphate <=> 6-Phospho-D-gluconate. D-Glucono-1,5-lactone 6-phosphate + H2O <=> 6-Phospho-D-gluconate (R02035, EC 3.1.1.31). Catalysed by 6-phosphogluconolactonase: pgl (BSUIS_B0771).
* 6-Phospho-D-gluconate <=> D-Ribulose 5-phosphate. 6-Phospho-D-gluconate + NADP+ <=> D-Ribulose 5-phosphate + CO2 + NADPH + H+ (R01528, EC 1.1.1.44). Catalysed by 6-phosphogluconate dehydrogenase: gnd (BSUIS_B0116).
* 6-Phospho-D-gluconate <=> D-Ribulose 5-phosphate. 6-Phospho-D-gluconate + NAD+ <=> D-Ribulose 5-phosphate + CO2 + NADH + H+ (R10221, EC 1.1.1.343). Catalysed by 6-phosphogluconate dehydrogenase: gnd.
* beta-D-Glucose 6-phosphate <=> D-Glucono-1,5-lactone 6-phosphate. beta-D-Glucose 6-phosphate + NAD+ <=> D-Glucono-1,5-lactone 6-phosphate + NADH + H+ (R10907, EC 1.1.1.363). Catalysed by glucose-6-phosphate 1-dehydrogenase: zwf.
* alpha-D-Glucose 6-phosphate <=> beta-D-Fructose 6-phosphate (R02740, EC 5.3.1.9). Catalysed by glucose-6-phosphate isomerase: pgi.
* alpha-D-Glucose 6-phosphate <=> D-Fructose 6-phosphate (R13199, EC 5.3.1.9). Catalysed by glucose-6-phosphate isomerase: pgi.
* D-Glucose 1-phosphate <=> D-Glucose 6-phosphate (R08639, EC 5.4.2.2). Catalysed by phosphoglucomutase: pgm.
* D-Glucose 6-phosphate <=> D-Glucose. ATP + D-Glucose <=> ADP + D-Glucose 6-phosphate (R00299, EC 2.7.1.2). Catalysed by glucokinase: glk (BSUIS_B1044).
* D-Glucose 6-phosphate <=> D-Fructose 6-phosphate (R00771, EC 5.3.1.9). Catalysed by glucose-6-phosphate isomerase: pgi.
* 1D-myo-Inositol 3-phosphate <=> myo-Inositol. 1D-myo-Inositol 3-phosphate + H2O <=> myo-Inositol + Orthophosphate (R01187, EC 3.1.3.25). Catalysed by myo-inositol-1(or 4)-monophosphatase: BSUIS_B0216, BSUIS_B0706, BSUIS_B1186.
* myo-Inositol <=> 2,4,6/3,5-Pentahydroxycyclohexanone. myo-Inositol + NAD+ <=> 2,4,6/3,5-Pentahydroxycyclohexanone + NADH + H+ (R01183, EC 1.1.1.18). Catalysed by myo-inositol 2-dehydrogenase / D-chiro-inositol 1-dehydrogenase: BSUIS_B0698.
* L-Homoserine <=> O-Succinyl-L-homoserine. Succinyl-CoA + L-Homoserine <=> CoA + O-Succinyl-L-homoserine (R01777, EC 2.3.1.46). Catalysed by homoserine O-succinyltransferase/O-acetyltransferase: metA (BSUIS_B0486).
* Succinate <=> Succinyl-CoA. ATP + Succinate + CoA <=> ADP + Orthophosphate + Succinyl-CoA (R00405, EC 6.2.1.5). Catalysed by succinyl-CoA synthetase alpha subunit: BSUIS_A1765; succinyl-CoA synthetase beta subunit: BSUIS_A1766.
* Succinate <=> Fumarate. Quinone + Succinate <=> Hydroquinone + Fumarate (R02164, EC 1.3.5.1). Catalysed by succinate dehydrogenase flavoprotein subunit: sdhA (BSUIS_A1742); succinate dehydrogenase iron-sulfur subunit: BSUIS_A1741; succinate dehydrogenase cytochrome b subunit: sdhC (BSUIS_A1744); succinate dehydrogenase membrane anchor subunit: sdhD (BSUIS_A1743).
* Succinate <=> Succinyl-CoA. Succinyl-CoA + Acetate <=> Acetyl-CoA + Succinate (R10343, EC 2.8.3.18). Catalysed by succinyl-CoA:acetate CoA-transferase: BSUIS_A1102.
* L-Threonine <=> 2-Oxobutanoate. L-Threonine <=> 2-Oxobutanoate + Ammonia (R00996, EC 4.3.1.19). Catalysed by threonine dehydratase: ilvA.
* Penicillin <=> 6-Aminopenicillanate. Penicillin + H2O <=> Carboxylate + 6-Aminopenicillanate (R02170, EC 3.5.1.11). Catalysed by penicillin G amidase: BSUIS_B1085.
* Fe-coproporphyrin III <=> Coproporphyrin III. Fe-coproporphyrin III + 2 H+ <=> Coproporphyrin III + Fe2+ (R11329, EC 4.99.1.9). Catalysed by protoporphyrin/coproporphyrin ferrochelatase: hemH.
* Aminofructose 6-phosphate <=> Iminoerythrose 4-phosphate. Aminofructose 6-phosphate + D-Ribose 5-phosphate <=> Iminoerythrose 4-phosphate + Sedoheptulose 7-phosphate (R06590, EC 2.2.1.1). Catalysed by transketolase: tkt.
* AMP <=> ADP. ATP + AMP <=> 2 ADP (R00127, EC 2.7.4.3). Catalysed by adenylate kinase: BSUIS_A0757, BSUIS_A1261.
* IMP <=> 1-(5'-Phosphoribosyl)-5-formamido-4-imidazolecarboxamide. IMP + H2O <=> 1-(5'-Phosphoribosyl)-5-formamido-4-imidazolecarboxamide (R01127, EC 3.5.4.10). Catalysed by phosphoribosylaminoimidazolecarboxamide formyltransferase / IMP cyclohydrolase: purH (BSUIS_B1294).
* IMP <=> Xanthosine 5'-phosphate. IMP + NAD+ + H2O <=> Xanthosine 5'-phosphate + NADH + H+ (R01130, EC 1.1.1.205). Catalysed by IMP dehydrogenase: guaB (BSUIS_B0357).
* Xanthosine 5'-phosphate <=> Xanthine. Xanthosine 5'-phosphate + Diphosphate <=> Xanthine + 5-Phospho-alpha-D-ribose 1-diphosphate (R02142, EC 2.4.2.22, 2.4.2.8). Catalysed by hypoxanthine phosphoribosyltransferase: hpt (BSUIS_A1825); xanthine phosphoribosyltransferase: gpt (BSUIS_A1089).
* Xanthosine 5'-phosphate <=> Xanthosine. Xanthosine 5'-phosphate + H2O <=> Xanthosine + Orthophosphate (R02719, EC 3.1.3.5). Catalysed by 5'/3'-nucleotidase: surE (BSUIS_A0924).
* L-Asparagine <=> L-Aspartate. L-Asparagine + H2O <=> L-Aspartate + Ammonia (R00485, EC 3.5.1.1). Catalysed by L-asparaginase: ansA (BSUIS_A1800), ansA (BSUIS_A1802).
* Sulfate <=> Adenylyl sulfate. ATP + Sulfate <=> Diphosphate + Adenylyl sulfate (R00529, EC 2.7.7.4). Catalysed by bifunctional enzyme CysN/CysC: cysN (BSUIS_A0194); sulfate adenylyltransferase subunit 2: cysD (BSUIS_A0193).
* Ethanol <=> Acetaldehyde. Ethanol + NAD+ <=> Acetaldehyde + NADH + H+ (R00754, EC 1.1.1.1). Catalysed by alcohol dehydrogenase: BSUIS_A0890, BSUIS_B0404, BSUIS_B0726; alcohol dehydrogenase, propanol-preferring: adhT (BSUIS_A0204), BSUIS_A1105.
* 5-Phosphoribosylamine <=> 5-Phospho-alpha-D-ribose 1-diphosphate. 5-Phosphoribosylamine + Diphosphate + L-Glutamate <=> L-Glutamine + 5-Phospho-alpha-D-ribose 1-diphosphate + H2O (R01072, EC 2.4.2.14). Catalysed by amidophosphoribosyltransferase: purF (BSUIS_A0472).
* Butanoyl-CoA <=> Crotonoyl-CoA. Butanoyl-CoA + FAD <=> FADH2 + Crotonoyl-CoA (R01175, EC 1.3.8.1). Catalysed by butyryl-CoA dehydrogenase: BSUIS_B0448.
* alpha-D-Glucose <=> beta-D-Glucose (R01602, EC 5.1.3.3). Catalysed by aldose 1-epimerase: BSUIS_A0895.
* beta-D-Glucose <=> beta-D-Glucose 6-phosphate. ATP + beta-D-Glucose <=> ADP + beta-D-Glucose 6-phosphate (R01600, EC 2.7.1.2). Catalysed by glucokinase: glk.
* Apo-[acyl-carrier protein] <=> Acyl-carrier protein. CoA + Apo-[acyl-carrier protein] <=> Adenosine 3',5'-bisphosphate + Acyl-carrier protein (R01625, EC 2.7.8.7). Catalysed by holo-[acyl-carrier protein] synthase: acpS (BSUIS_A0687); enterobactin synthetase component D / holo-[acyl-carrier protein] synthase: BSUIS_B0014.
* alpha-D-Glucose <=> alpha-D-Glucose 6-phosphate. ATP + alpha-D-Glucose <=> ADP + alpha-D-Glucose 6-phosphate (R01786, EC 2.7.1.2). Catalysed by glucokinase: glk.
* (S)-3-Hydroxybutanoyl-CoA <=> Acetoacetyl-CoA. (S)-3-Hydroxybutanoyl-CoA + NAD+ <=> Acetoacetyl-CoA + NADH + H+ (R01975, EC 1.1.1.35). Catalysed by 3-hydroxyacyl-CoA dehydrogenase / enoyl-CoA hydratase / 3-hydroxybutyryl-CoA epimerase: BSUIS_B0785.
* N-Acetylornithine <=> N-Acetyl-L-glutamate 5-semialdehyde. N-Acetylornithine + 2-Oxoglutarate <=> N-Acetyl-L-glutamate 5-semialdehyde + L-Glutamate (R02283, EC 2.6.1.11). Catalysed by acetylornithine/N-succinyldiaminopimelate aminotransferase: argD (BSUIS_A0327).
* (S)-3-Hydroxybutanoyl-CoA <=> Crotonoyl-CoA. (S)-3-Hydroxybutanoyl-CoA <=> Crotonoyl-CoA + H2O (R03026, EC 4.2.1.150, 4.2.1.17). Catalysed by enoyl-CoA hydratase: BSUIS_A2022, BSUIS_B0226, BSUIS_B1083; short-chain-enoyl-CoA hydratase: BSUIS_A1888; 3-hydroxyacyl-CoA dehydrogenase / enoyl-CoA hydratase / 3-hydroxybutyryl-CoA epimerase: BSUIS_B0785.
* (S)-2-Methylbutanoyl-CoA <=> 2-Methylbut-2-enoyl-CoA. (S)-2-Methylbutanoyl-CoA + Acceptor <=> 2-Methylbut-2-enoyl-CoA + Reduced acceptor (R03172, EC 1.3.8.1). Catalysed by butyryl-CoA dehydrogenase: BSUIS_B0448.
* Links (S)-2-Methylbutanoyl-CoA and CoA. (S)-2-Methylbutanoyl-CoA + Enzyme N6-(dihydrolipoyl)lysine <=> CoA + [Dihydrolipoyllysine-residue (2-methylpropanoyl)transferase] S-(2-methylbutanoyl)dihydrolipoyllysine (R03174, EC 2.3.1.168). Catalysed by 2-oxoisovalerate dehydrogenase E2 component (dihydrolipoyl transacylase): BSUIS_B0521.
* 5-Phosphoribosylamine <=> 5'-Phosphoribosylglycinamide. ATP + 5-Phosphoribosylamine + Glycine <=> ADP + Orthophosphate + 5'-Phosphoribosylglycinamide (R04144, EC 6.3.4.13). Catalysed by phosphoribosylamine---glycine ligase: purD (BSUIS_A0440).
* 5'-Phosphoribosylglycinamide <=> 5'-Phosphoribosyl-N-formylglycinamide. 10-Formyltetrahydrofolate + 5'-Phosphoribosylglycinamide <=> Tetrahydrofolate + 5'-Phosphoribosyl-N-formylglycinamide (R04325, EC 2.1.2.2). Catalysed by phosphoribosylglycinamide formyltransferase 1: purN (BSUIS_A0740).
* 5'-Phosphoribosyl-N-formylglycinamide <=> 2-(Formamido)-N1-(5'-phosphoribosyl)acetamidine. ATP + 5'-Phosphoribosyl-N-formylglycinamide + L-Glutamine + H2O <=> ADP + Orthophosphate + 2-(Formamido)-N1-(5'-phosphoribosyl)acetamidine + L-Glutamate (R04463, EC 6.3.5.3). Catalysed by phosphoribosylformylglycinamidine synthase subunit PurS: purS (BSUIS_A0880); phosphoribosylformylglycinamidine synthase subunit PurQ / glutaminase: purQ; phosphoribosylformylglycinamidine synthase subunit PurL: purL (BSUIS_A0876).
* 2-(Formamido)-N1-(5'-phosphoribosyl)acetamidine <=> Aminoimidazole ribotide. ATP + 2-(Formamido)-N1-(5'-phosphoribosyl)acetamidine <=> ADP + Orthophosphate + Aminoimidazole ribotide (R04208, EC 6.3.3.1). Catalysed by phosphoribosylformylglycinamidine cyclo-ligase: purM (BSUIS_A0741).
* Aminoimidazole ribotide <=> 5-Carboxyamino-1-(5-phospho-D-ribosyl)imidazole. ATP + Aminoimidazole ribotide + HCO3- <=> ADP + Orthophosphate + 5-Carboxyamino-1-(5-phospho-D-ribosyl)imidazole (R07404, EC 6.3.4.18). Catalysed by 5-(carboxyamino)imidazole ribonucleotide synthase: purK (BSUIS_B1221).
* 5-Carboxyamino-1-(5-phospho-D-ribosyl)imidazole <=> 1-(5-Phospho-D-ribosyl)-5-amino-4-imidazolecarboxylate (R07405, EC 5.4.99.18). Catalysed by 5-(carboxyamino)imidazole ribonucleotide mutase: purE (BSUIS_B1220).
* 1-(5-Phospho-D-ribosyl)-5-amino-4-imidazolecarboxylate <=> 1-(5'-Phosphoribosyl)-5-amino-4-(N-succinocarboxamide)-imidazole. ATP + 1-(5-Phospho-D-ribosyl)-5-amino-4-imidazolecarboxylate + L-Aspartate <=> ADP + Orthophosphate + 1-(5'-Phosphoribosyl)-5-amino-4-(N-succinocarboxamide)-imidazole (R04591, EC 6.3.2.6). Catalysed by phosphoribosylaminoimidazole-succinocarboxamide synthase: purC (BSUIS_A0881).
* 1-(5'-Phosphoribosyl)-5-amino-4-(N-succinocarboxamide)-imidazole <=> 1-(5'-Phosphoribosyl)-5-amino-4-imidazolecarboxamide. 1-(5'-Phosphoribosyl)-5-amino-4-(N-succinocarboxamide)-imidazole <=> Fumarate + 1-(5'-Phosphoribosyl)-5-amino-4-imidazolecarboxamide (R04559, EC 4.3.2.2). Catalysed by adenylosuccinate lyase: purB (BSUIS_A0887).
* 1-(5'-Phosphoribosyl)-5-amino-4-imidazolecarboxamide <=> 1-(5'-Phosphoribosyl)-5-formamido-4-imidazolecarboxamide. 10-Formyltetrahydrofolate + 1-(5'-Phosphoribosyl)-5-amino-4-imidazolecarboxamide <=> Tetrahydrofolate + 1-(5'-Phosphoribosyl)-5-formamido-4-imidazolecarboxamide (R04560, EC 2.1.2.3). Catalysed by phosphoribosylaminoimidazolecarboxamide formyltransferase / IMP cyclohydrolase: purH.
* (2S,3S)-3-Hydroxy-2-methylbutanoyl-CoA <=> 2-Methylacetoacetyl-CoA. (2S,3S)-3-Hydroxy-2-methylbutanoyl-CoA + NAD+ <=> 2-Methylacetoacetyl-CoA + NADH + H+ (R04203, EC 1.1.1.35). Catalysed by 3-hydroxyacyl-CoA dehydrogenase / enoyl-CoA hydratase / 3-hydroxybutyryl-CoA epimerase: BSUIS_B0785.
* (2S,3S)-3-Hydroxy-2-methylbutanoyl-CoA <=> 2-Methylbut-2-enoyl-CoA. (2S,3S)-3-Hydroxy-2-methylbutanoyl-CoA <=> 2-Methylbut-2-enoyl-CoA + H2O (R04204, EC 4.2.1.17). Catalysed by enoyl-CoA hydratase: BSUIS_A2022, BSUIS_B0226, BSUIS_B1083; 3-hydroxyacyl-CoA dehydrogenase / enoyl-CoA hydratase / 3-hydroxybutyryl-CoA epimerase: BSUIS_B0785.
* 2-Octaprenyl-6-methoxy-1,4-benzoquinone <=> 2-Octaprenyl-3-methyl-6-methoxy-1,4-benzoquinone. 2-Octaprenyl-6-methoxy-1,4-benzoquinone + S-Adenosyl-L-methionine <=> 2-Octaprenyl-3-methyl-6-methoxy-1,4-benzoquinone + S-Adenosyl-L-homocysteine (R04990). Catalysed by demethylmenaquinone methyltransferase / 2-methoxy-6-polyprenyl-1,4-benzoquinol methylase: BSUIS_B1061.
* 2-Octaprenyl-3-methyl-5-hydroxy-6-methoxy-1,4-benzoquinone <=> Ubiquinone-8. 2-Octaprenyl-3-methyl-5-hydroxy-6-methoxy-1,4-benzoquinone + S-Adenosyl-L-methionine <=> Ubiquinone-8 + S-Adenosyl-L-homocysteine (R05614, EC 2.1.1.64). Catalysed by 2-polyprenyl-6-hydroxyphenyl methylase / 3-demethylubiquinone-9 3-methyltransferase: ubiG.
* UDP-glucose <=> D-Glucose 1-phosphate. UTP + D-Glucose 1-phosphate <=> Diphosphate + UDP-glucose (R00289, EC 2.7.7.9). Catalysed by UTP--glucose-1-phosphate uridylyltransferase: galU (BSUIS_B0076).
* D-Fructose <=> D-Fructose 6-phosphate. ATP + D-Fructose <=> ADP + D-Fructose 6-phosphate (R00760, EC 2.7.1.4). Catalysed by fructokinase: frk (BSUIS_A0120).
* (S)-3-Methyl-2-oxopentanoic acid + Enzyme N6-(lipoyl)lysine <=> [Dihydrolipoyllysine-residue (2-methylpropanoyl)transferase] S-(2-methylbutanoyl)dihydrolipoyllysine + CO2 (R04225, EC 1.2.4.4). Catalysed by 2-oxoisovalerate dehydrogenase E1 component subunit alpha: BSUIS_B0519; 2-oxoisovalerate dehydrogenase E1 component subunit beta: BSUIS_B0520; 2-oxoisovalerate dehydrogenase E1 component: BSUIS_B0034, BSUIS_B1081.
* Prephytoene diphosphate <=> all-trans-Phytoene + Diphosphate (R07270, EC 2.5.1.32). Catalysed by 15-cis-phytoene synthase: crtB.
* Enzyme N6-(dihydrolipoyl)lysine + NAD+ <=> Enzyme N6-(lipoyl)lysine + NADH + H+ (R07618, EC 1.8.1.4). Catalysed by dihydrolipoyl dehydrogenase: lpdA.

[Other genes on the map]
* ppdK (BSUIS_A0528): pyruvate, phosphate dikinase [K01006; EC 2.7.9.1]
* plsX (BSUIS_A0810): fatty acid/phospholipid synthesis protein PlsX [K03621; EC 2.3.1.274]
* BSUIS_B0297: Hypothetical protein, conserved [K24843]

This pathway is Biosynthesis of secondary metabolites - Brucella suis ATCC 23445.
KEGG pathway bmt01110

[Modules complete in this genome]
* Cysteine biosynthesis, serine => cysteine (M00021)
* Shikimate pathway, phosphoenolpyruvate + erythrose-4P => chorismate (M00022)
* Tryptophan biosynthesis, chorismate => tryptophan (M00023)
* Histidine biosynthesis, PRPP => histidine (M00026)
* Glyoxylate cycle (M00012)
* Threonine biosynthesis, aspartate => homoserine => threonine (M00018)
* Leucine biosynthesis, 2-oxoisovalerate => 2-oxoisocaproate (M00432)
